SRR9206443.asm1 (Gibbons-Lab/2021_microbiome_course_data): Selenoamino acid metabolism
Organism: an organism or community that the file does not name
6 reactions and 6 genes.
The model file names no subsystems; reactions are grouped by the subsystem or pathway that their identifiers have in BiGG, VMH, KEGG or MetaCyc, so a group may be only a fragment of its pathway.

1. Se-Adenosylselenohomocysteine hydrolase (SEAHCYSHYD), EC 3.3.1.1
   H2O + Se-Adenosylselenohomocysteine -> Adenosine + Selenohomocysteine  (cytosol)
   Genes: k141_142_37

2. Se-Adenosylselenohomocysteine hydrolase (SEAHCYSHYD_1), EC 3.3.1.1
   H2O + Se-Adenosylselenohomocysteine <-> Adenosine + Selenohomocysteine  (cytosol)
   Genes: k141_142_37

3. Selenate adenylyltransferase (SELADT), EC 2.7.7.4
   ATP + H+ + Selenate -> Adenylylselenate + Diphosphate  (cytosol)
   Genes: k141_151_24 or (k141_151_22 and k141_151_23)

4. Adenylyl-selenate kinase (ADSELK), EC 2.7.1.25
   Adenylylselenate + ATP -> 3'-Phosphoadenylylselenate + ADP + H+  (cytosol)
   Genes: k141_151_24 or (k141_151_22 and k141_151_23)

5. O3-Acetyl-L-serine acetate-lyase (adding hydrogen sulfide), cytosol (ACSERL), EC 2.5.1.47
   O-Acetyl-L-serine + Selenide -> Acetate + Selenocysteine  (cytosol)
   Genes: k141_76_7

6. Selenocysteine lyase (nadph) (SELCYSLY3)
   NADPH + Selenocysteine -> L-Alanine + NADP+ + Selenide  (cytosol)
   Genes: k141_18_3